L-tryptophan degradation V (side chain pathway) in an organism or community that the file does not name
Subsystem of filtered-Reactions.tbl (DriesClose/Validation-PaRMMoSaHN), a genome-scale metabolic model of an organism or community that the file does not name. It holds 46 reactions and 4 genes.

1. Ethanol:NAD+ oxidoreductase (rxn00543_c0), EC 1.1.1.1
   NAD + Ethanol ⇌ H+ + NADH + Acetaldehyde  (cytosol)
   Genes: BCPNCO_19285 or BCPNCO_19935

2. Acetaldehyde:NAD+ oxidoreductase (rxn00506_c0), EC 1.2.1.3, 1.1.1.70
   H2O + NAD + Acetaldehyde → 2 H+ + NADH + Acetate  (cytosol)
   Genes: BCPNCO_18690 or BCPNCO_19415

3. Acetaldehyde:NADP+ oxidoreductase (rxn00507_c0), EC 1.2.1.5
   H2O + NADP + Acetaldehyde → 2 H+ + NADPH + Acetate  (cytosol)
   Genes: BCPNCO_18690

4. 3-aminopropanal:NAD+ oxidoreductase (rxn00653_c0), EC 1.2.1.3, 1.1.1.70
   2 H+ + NADH + beta-Alanine ⇌ H2O + NAD + 3-Aminopropanal  (cytosol)
   Genes: BCPNCO_18690 or BCPNCO_19415

5. Glycerol:NAD+ oxidoreductase (rxn00763_c0), EC 1.1.1.1
   NAD + Glycerol ⇌ H+ + NADH + D-Glyceraldehyde  (cytosol)
   Genes: BCPNCO_19285 or BCPNCO_19935

6. Retinol:NAD+ oxidoreductase (rxn01530_c0), EC 1.1.1.1
   NAD + Retinol ⇌ H+ + NADH + Retinal  (cytosol)
   Genes: BCPNCO_19285 or BCPNCO_19935

7. Propane-1,3-diol:NAD+ 1-oxidoreductase (rxn01710_c0), EC 1.1.1.1
   H+ + NADH + Propanal ⇌ NAD + Optal  (cytosol)
   Genes: BCPNCO_19285 or BCPNCO_19415 or BCPNCO_19935

8. Phenylethylalcohol:NAD+ oxidoreductase (rxn01902_c0), EC 1.1.1.1
   NAD + 2-phenylethanol ⇌ H+ + NADH + alpha-Tolualdehyde  (cytosol)
   Genes: BCPNCO_19285 or BCPNCO_19935

9. Phenylacetaldehyde:NAD+ oxidoreductase (rxn01840_c0), EC 1.2.1.5
   H2O + NAD + alpha-Tolualdehyde ⇌ H+ + NADH + PACT  (cytosol)
   Genes: BCPNCO_18690

10. Aldehyde:NADP+ oxidoreductase (rxn01841_c0), EC 1.2.1.5
   H2O + NADP + alpha-Tolualdehyde ⇌ H+ + NADPH + PACT  (cytosol)
   Genes: BCPNCO_18690

11. 3,4-Dihydroxyphenylacetaldehyde:NAD+ oxidoreductase (rxn02364_c0), EC 1.2.1.3, 1.1.1.70
   H2O + NAD + Protocatechuatealdehyde ⇌ 2 H+ + NADH + Homoprotocatechuate  (cytosol)
   Genes: BCPNCO_18690 or BCPNCO_19415

12. 3,4-Dihydroxyphenylacetaldehyde:NADP+ oxidoreductase (rxn02365_c0), EC 1.2.1.5
   H2O + NADP + Protocatechuatealdehyde ⇌ 2 H+ + NADPH + Homoprotocatechuate  (cytosol)
   Genes: BCPNCO_18690

13. 4-Hydroxyphenylethanol:NAD+ oxidoreductase (rxn02996_c0), EC 1.1.1.1
   NAD + Tyrosol ⇌ H+ + NADH + 4-Hydroxyphenylacetaldehyde  (cytosol)
   Genes: BCPNCO_19285 or BCPNCO_19935

14. 4-Hydroxyphenylacetaldehyde:NAD+ oxidoreductase (rxn01943_c0), EC 1.2.1.29
   H2O + NAD + 4-Hydroxyphenylacetaldehyde ⇌ 2 H+ + NADH + 4-Hydroxyphenylacetate  (cytosol)
   Genes: BCPNCO_18690

15. 4-Hydroxyphenylacetaldehyde:NADP+ oxidoreductase (rxn01944_c0), EC 1.2.1.5
   H2O + NADP + 4-Hydroxyphenylacetaldehyde ⇌ 2 H+ + NADPH + 4-Hydroxyphenylacetate  (cytosol)
   Genes: BCPNCO_18690

16. rxn03282 (rxn03282_c0), EC 1.1.1.1
   NAD + 5beta-Cholestane-3alpha,7alpha,26-triol ⇌ H+ + NADH + 3alpha,7alpha-Dihydroxy-5beta-cholestan-26-al  (cytosol)
   Genes: BCPNCO_19285 or BCPNCO_19935

17. 3,4-Dihydroxyphenylethyleneglycol:NAD+ oxidoreductase (rxn03333_c0), EC 1.1.1.1
   NAD + 3,4-Dihydroxyphenylethyleneglycol ⇌ H+ + NADH + 3,4-Dihydroxymandelaldehyde  (cytosol)
   Genes: BCPNCO_19285 or BCPNCO_19935

18. 3,4-Dihydroxymandelaldehyde:NAD+ oxidoreductase (rxn03335_c0), EC 1.2.1.3, 1.1.1.70
   H2O + NAD + 3,4-Dihydroxymandelaldehyde ⇌ 2 H+ + NADH + Dihydroxymandelic acid  (cytosol)
   Genes: BCPNCO_18690 or BCPNCO_19415

19. 3,4-Dihydroxymandelaldehyde:NADP+ oxidoreductase (rxn03336_c0), EC 1.2.1.5
   H2O + NADP + 3,4-Dihydroxymandelaldehyde ⇌ 2 H+ + NADPH + Dihydroxymandelic acid  (cytosol)
   Genes: BCPNCO_18690

20. 3-Methoxy-4-hydroxyphenylacetaldehyde:NAD+ oxidoreductase (rxn03340_c0), EC 1.2.1.5
   H2O + NAD + 3-Methoxy-4-hydroxyphenylacetaldehyde ⇌ 2 H+ + NADH + Homovanillate  (cytosol)
   Genes: BCPNCO_18690

21. 3-Methoxy-4-hydroxyphenylacetaldehyde:NADP+ oxidoreductase (rxn03341_c0), EC 1.2.1.5
   H2O + NADP + 3-Methoxy-4-hydroxyphenylacetaldehyde ⇌ 2 H+ + NADPH + Homovanillate  (cytosol)
   Genes: BCPNCO_18690

22. 3-Methoxy-4-hydroxyphenylglycolaldehyde:NAD+ oxidoreductase (rxn03343_c0), EC 1.2.1.3, 1.1.1.70
   H2O + NAD + 3-Methoxy-4-hydroxyphenylglycolaldehyde ⇌ 2 H+ + NADH + Vanillylmandelic acid  (cytosol)
   Genes: BCPNCO_18690 or BCPNCO_19415

23. 3-Methoxy-4-hydroxyphenylglycolaldehyde:NADP+ oxidoreductase (rxn03344_c0), EC 1.2.1.5
   H2O + NADP + 3-Methoxy-4-hydroxyphenylglycolaldehyde ⇌ 2 H+ + NADPH + Vanillylmandelic acid  (cytosol)
   Genes: BCPNCO_18690

24. 3-Methylimidazole acetaldehyde:NAD+ oxidoreductase (rxn03400_c0), EC 1.2.1.5
   H2O + NAD + Methylimidazoleacetaldehyde ⇌ 2 H+ + NADH + Methylimidazoleacetate  (cytosol)
   Genes: BCPNCO_18690

25. 3-Methylbutanol:NAD(P) oxidoreductase (rxn03955_c0), EC 1.1.1.1
   NAD + Isoamyl alcohol ⇌ H+ + NADH + 3-Methylbutanal  (cytosol)
   Genes: BCPNCO_19285 or BCPNCO_19935

26. 1-hydroxymethylnaphthalene:NAD+ oxidoreductase (rxn04726_c0), EC 1.1.1.1
   NAD + 1-Naphthalenemethanol ⇌ H+ + NADH + 1-Naphthaldehyde  (cytosol)
   Genes: BCPNCO_19285 or BCPNCO_19935

27. (2-naphthyl)methanol:NAD+ oxidoreductase (rxn04736_c0), EC 1.1.1.1
   NAD + (2-Naphthyl)methanol ⇌ H+ + NADH + 2-Naphthaldehyde  (cytosol)
   Genes: BCPNCO_19285 or BCPNCO_19935

28. Chloral:NAD(P)+ oxidoreductase (rxn04907_c0), EC 1.2.1.5
   NAD + Chloral hydrate → 2 H+ + NADH + Trichloroacetate  (cytosol)
   Genes: BCPNCO_18690

29. Trichloroethanol:NAD+ oxidoreductase (rxn04908_c0), EC 1.1.1.1
   H+ + NADH + Chloral hydrate → H2O + NAD + Trichloroethanol  (cytosol)
   Genes: BCPNCO_19285 or BCPNCO_19935

30. aldehyde dehydrogenase [NAD(P)+] (rxn08111_c0), EC 1.2.1.5
   H2O + NAD + Butanal → 2 H+ + NADH + Butyrate  (cytosol)
   Genes: BCPNCO_18690

31. aldehyde dehydrogenase (indole-3-acetaldehyde, NADP), mitochondrial (rxn09882_c0), EC 1.2.1.5
   H2O + NADP + Indoleacetaldehyde ⇌ 2 H+ + NADPH + Indoleacetate  (cytosol)
   Genes: BCPNCO_18690

32. aldehyde dehydrogenase [NAD(P)+] (rxn09956_c0), EC 1.2.1.5
   H2O + NAD + Decanal ⇌ 2 H+ + NADH + Decanoate  (cytosol)
   Genes: BCPNCO_18690

33. aldehyde dehydrogenase [NAD(P)+] (rxn09958_c0), EC 1.2.1.5
   H2O + NAD + Dodecanal ⇌ 2 H+ + NADH + ddca  (cytosol)
   Genes: BCPNCO_18690

34. aldehyde dehydrogenase [NAD(P)+] (rxn09960_c0), EC 1.2.1.5
   H2O + NAD + tetradecanal ⇌ 2 H+ + NADH + Myristic acid  (cytosol)
   Genes: BCPNCO_18690

35. aldehyde dehydrogenase [NAD(P)+] (rxn09972_c0), EC 1.2.1.5
   H2O + NAD + pentanal ⇌ 2 H+ + NADH + Valerate  (cytosol)
   Genes: BCPNCO_18690

36. aldehyde dehydrogenase [NAD(P)+] (rxn09973_c0), EC 1.2.1.5
   H2O + NAD + hexanal ⇌ 2 H+ + NADH + Hexanoate  (cytosol)
   Genes: BCPNCO_18690

37. aldehyde dehydrogenase [NAD(P)+] (rxn09974_c0), EC 1.2.1.5
   H2O + NAD + Heptanal ⇌ 2 H+ + NADH + HPA  (cytosol)
   Genes: BCPNCO_18690

38. aldehyde dehydrogenase [NAD(P)+] (rxn09977_c0), EC 1.2.1.5
   H2O + NAD + nonanal ⇌ 2 H+ + NADH + Nonanoate  (cytosol)
   Genes: BCPNCO_18690

39. alcophosphamide:NAD+ oxidoreductase (rxn11809_c0), EC 1.1.1.1
   H+ + NADH + Aldophosphamide ⇌ NAD + Alcophosphamide  (cytosol)
   Genes: BCPNCO_19285 or BCPNCO_19935

40. carboxyphosphamide:NAD+ oxidoreductase (rxn11810_c0), EC 1.2.1.5
   H2O + NAD + Aldophosphamide ⇌ 2 H+ + NADH + Carboxyphosphamide  (cytosol)
   Genes: BCPNCO_18690

41. carboxyphosphamide:NADP+ oxidoreductase (rxn11811_c0), EC 1.2.1.5
   H2O + NADP + Aldophosphamide ⇌ 2 H+ + NADPH + Carboxyphosphamide  (cytosol)
   Genes: BCPNCO_18690

42. 2-phenyl-1,3-propanediol monocarbamate:NAD+ oxidoreductase (rxn11834_c0), EC 1.1.1.1
   NAD + 2-Phenyl-1,3-propanediol monocarbamate ⇌ H+ + NADH + 3-Carbamoyl-2-phenylpropionaldehyde  (cytosol)
   Genes: BCPNCO_19285 or BCPNCO_19935

43. 3-carbamoyl-2-phenylpropionaldehyde:NAD+ oxidoreductase (rxn11835_c0), EC 1.2.1.5
   H2O + NAD + 3-Carbamoyl-2-phenylpropionaldehyde ⇌ 2 H+ + NADH + 3-Carbamoyl-2-phenylpropionic acid  (cytosol)
   Genes: BCPNCO_18690

44. 4-hydroxy-5-phenyltetrahydro-1,3-oxazin-2-one:NAD+ oxidoreductase (rxn11838_c0), EC 1.1.1.1
   NAD + 4-Hydroxy-5-phenyltetrahydro-1,3-oxazin-2-one ⇌ H+ + NADH + 5-Phenyl-1,3-oxazinane-2,4-dione  (cytosol)
   Genes: BCPNCO_19285 or BCPNCO_19935

45. trans-3-Chloro-2-propene-1-ol:NAD+ oxidoreductase (rxn14054_c0), EC 1.1.1.1
   NAD + trans-3-Chloro-2-propene-1-ol ⇌ H+ + NADH + 3-Chloroallyl aldehyde  (cytosol)
   Genes: BCPNCO_19285 or BCPNCO_19935

46. cis-3-Chloro-2-propene-1-ol:NAD+ oxidoreductase (rxn14089_c0), EC 1.1.1.1
   NAD + cis-3-Chloro-2-propene-1-ol ⇌ H+ + NADH + cis-3-Chloroallyl aldehyde  (cytosol)
   Genes: BCPNCO_19285 or BCPNCO_19935